# Cardiolipin Biosynthesis CL(i-13:0/18:2(9Z,11Z)/i-20:0/i-24:0) (SMP0055207, PW056115)

Organism: Homo sapiens
Category: Disease

## Description
Cardiolipin (CL) is an important component of the inner mitochondrial membrane where it constitutes about 20% of the total lipid composition. It is essential for the optimal function of numerous enzymes that are involved in mitochondrial energy metabolism. (Wikipedia) Cardiolipin biosynthesis occurs mainly in the mitochondria, but there also exists an alternative synthesis route for CDP-diacylglycerol that takes place in the endoplasmic reticulum. This second route may supplement this pathway. All membrane-localized enzymes are coloured dark green in the image. First, dihydroxyacetone phosphate (or glycerone phosphate) from glycolysis is used by the cytosolic enzyme glycerol-3-phosphate dehydrogenase [NAD(+)] to synthesize sn-glycerol 3-phosphate. Second, the mitochondrial outer membrane enzyme glycerol-3-phosphate acyltransferase esterifies an acyl-group to the sn-1 position of sn-glycerol 3-phosphate to form 1-acyl-sn-glycerol 3-phosphate (lysophosphatidic acid or LPA). Third, the enzyme 1-acyl-sn-glycerol-3-phosphate acyltransferase converts LPA into phosphatidic acid (PA or 1,2-diacyl-sn-glycerol 3-phosphate) by esterifying an acyl-group to the sn-2 position of the glycerol backbone. PA is then transferred to the inner mitochondrial membrane to continue cardiolipin synthesis. Fourth, magnesium-dependent phosphatidate cytidylyltransferase catalyzes the conversion of PA into CDP-diacylglycerol. Fifth, CDP-diacylglycerol--glycerol-3-phosphate 3-phosphatidyltransferase synthesizes phosphatidylglycerophosphate (PGP). Sixth, phosphatidylglycerophosphatase and protein-tyrosine phosphatase dephosphorylates PGP to form phosphatidylglycerol (PG). Last, cardiolipin synthase catalyzes the synthesis of cardiolipin by transferring a phosphatidyl group from a second CDP-diacylglycerol to PG. It requires a divalent metal cation cofactor. Newly synthesized cardiolipins undergo remodeling, a process carried out by the enzyme tafazzin. A mutated tafazzin gene disrupts this post-synthetic remodeling and causes Barth syndrome (BTHS), an X-linked human disease (PMID: 16973164). BTHS patients seem to lack acyl specificity and consequently, many potential cardiolipin species can exist (PMID: 16226238).

## Reactions
1. NADH + Dihydroxyacetone phosphate + Hydrogen Ion => NAD + Glycerol 3-phosphate; enzyme: Glycerol-3-phosphate dehydrogenase [NAD(+)], cytoplasmic (GPD1)
2. Isotridecanoyl-CoA + Glycerol 3-phosphate => Coenzyme A + LPA(i-13:0/0:0); enzyme: Glycerol-3-phosphate acyltransferase 1, mitochondrial (GPAM)
3. LPA(i-13:0/0:0) + (9Z,11Z)-Octadecadienoyl-CoA => PA(i-13:0/18:2(9Z,11Z)) + Coenzyme A; enzyme: 1-acyl-sn-glycerol-3-phosphate acyltransferase epsilon (AGPAT5)
4. PA(i-13:0/18:2(9Z,11Z)) + Cytidine triphosphate => CDP-DG(i-13:0/18:2(9Z,11Z)) + Pyrophosphate; enzyme: Phosphatidate cytidylyltransferase 2 (CDS2); EC 2.7.7.41
5. CDP-DG(i-13:0/18:2(9Z,11Z)) + Glycerol 3-phosphate => Cytidine monophosphate + PGP(i-13:0/18:2(9Z,11Z)); enzyme: CDP-diacylglycerol--glycerol-3-phosphate 3-phosphatidyltransferase, mitochondrial (PGS1); EC 2.7.8.5
6. Water + PGP(i-13:0/18:2(9Z,11Z)) => PG(i-13:0/18:2(9Z,11Z)) + Phosphate; enzyme: Phosphatidylglycerophosphatase and protein-tyrosine phosphatase 1 (PTPMT1)
7. PG(i-13:0/18:2(9Z,11Z)) + CDP-DG(i-20:0/i-24:0) => Cytidine monophosphate + CL(i-13:0/18:2(9Z,11Z)/i-20:0/i-24:0); enzyme: Cardiolipin synthase (CRLS1)

## Linked pathways
Glycolysis via Dihydroxyacetone phosphate

## Proteins
Phosphatidate cytidylyltransferase 2 (CDS2, O95674); Cardiolipin synthase (CRLS1, Q9UJA2); CDP-diacylglycerol--glycerol-3-phosphate 3-phosphatidyltransferase, mitochondrial (PGS1, Q32NB8); Glycerol-3-phosphate acyltransferase 1, mitochondrial (GPAM, Q9HCL2); Glycerol-3-phosphate dehydrogenase [NAD(+)], cytoplasmic (GPD1, P21695); Phosphatidylglycerophosphatase and protein-tyrosine phosphatase 1 (PTPMT1, Q8WUK0); 1-acyl-sn-glycerol-3-phosphate acyltransferase epsilon (AGPAT5, Q9NUQ2)

## Metabolites
(9Z,11Z)-Octadecadienoyl-CoA; CDP-DG(i-13:0/18:2(9Z,11Z)); CDP-DG(i-20:0/i-24:0); CL(i-13:0/18:2(9Z,11Z)/i-20:0/i-24:0); Coenzyme A; Cytidine monophosphate; Cytidine triphosphate; Dihydroxyacetone phosphate; Glycerol 3-phosphate; Hydrogen Ion; Isotridecanoyl-CoA; LPA(i-13:0/0:0); NAD; NADH; PA(i-13:0/18:2(9Z,11Z)); PG(i-13:0/18:2(9Z,11Z)); PGP(i-13:0/18:2(9Z,11Z)); Phosphate; Pyrophosphate; Water

## References
PMID 16678169, PMID 21173190, PMID 22409430, PMID 18238778, PMID 16460752, PMID 24549054, PMID 7772607, PMID 14702039, PMID 17974005